2702.437 (emmamglass/bacterialvaginosis_interactions): genome-scale metabolic model of Gardnerella vaginalis
File 2702.437.sbml in the GitHub repository emmamglass/bacterialvaginosis_interactions.

The model has 790 reactions, 856 metabolites and 391 genes. Metabolites by compartment: cytosol 746, extracellular 110.
The model file names no subsystems; reactions are grouped by the subsystem or pathway that their identifiers have in BiGG, VMH, KEGG or MetaCyc, so a group may be only a fragment of its pathway.

Subsystems (reactions, genes):
- Exchange and demand reactions: 111, 0
- Reactions with no subsystem: 90, 44
- Transport: 63, 0
- Purine metabolism: 61, 56
- Pyrimidine metabolism: 33, 34
- Fatty acid biosynthesis: 33, 6
- Metabolism of xenobiotics by cytochrome P450: 20, 2
- Glycolysis / Gluconeogenesis: 17, 22
- Cysteine and methionine metabolism: 15, 20
- Pentose phosphate pathway: 15, 19
- Arginine and proline metabolism: 14, 12
- One carbon pool by folate: 14, 9
- Phenylalanine, tyrosine and tryptophan biosynthesis: 14, 12
- Starch and sucrose metabolism: 12, 15
- Nicotinate and nicotinamide metabolism: 12, 13
- Glycine, serine and threonine metabolism: 12, 12
- Amino sugar and nucleotide sugar metabolism: 12, 10
- Terpenoid backbone biosynthesis: 9, 7
- Pantothenate and CoA biosynthesis: 9, 7
- Alanine, aspartate and glutamate metabolism: 9, 13
- Peptidoglycan biosynthesis: 8, 6
- Glycerophospholipid metabolism: 8, 7
- Thiamine metabolism: 8, 6
- Folate biosynthesis: 8, 4
- Porphyrin and chlorophyll metabolism: 7, 9
- Ubiquinone and other terpenoid-quinone biosynthesis: 7, 4
- Fructose and mannose metabolism: 7, 8
- Phenylalanine metabolism: 6, 9
- Sphingolipid metabolism: 6, 3
- Drug metabolism - other enzymes: 6, 5
- Streptomycin biosynthesis: 6, 6
- Propanoate metabolism: 5, 6
- Tyrosine metabolism: 5, 5
- Galactose metabolism: 5, 8
- Pyruvate metabolism: 4, 4
- Glycerolipid metabolism: 4, 6
- Selenocompound metabolism: 4, 12
- Drug metabolism - cytochrome P450: 4, 2
- Riboflavin metabolism: 4, 3
- Valine, leucine and isoleucine degradation: 4, 3
- Aminobenzoate degradation: 4, 4
- Taurine and hypotaurine metabolism: 3, 2
- D-Glutamine and D-glutamate metabolism: 3, 4
- Vitamin B6 metabolism: 3, 2
- Valine, leucine and isoleucine biosynthesis: 3, 3
- Glyoxylate and dicarboxylate metabolism: 3, 4
- Nitrogen metabolism: 3, 5
- Citrate cycle (TCA cycle): 3, 3
- Lysine biosynthesis: 3, 6
- Carbon fixation in photosynthetic organisms: 3, 4
- Chloroalkane and chloroalkene degradation: 2, 3
- Naphthalene degradation: 2, 2
- Fatty Acid Degradation: 2, 3
- Glutathione metabolism: 2, 1
- D-Alanine metabolism: 2, 5
- Aminoacyl-tRNA biosynthesis: 2, 4
- molybdenum cofactor biosynthesis: 2, 3
- Pentose and glucuronate interconversions: 2, 3
- Cyanoamino acid metabolism: 2, 1
- Tryptophan metabolism: 2, 3
- Biotin metabolism: 2, 2
- Inositol phosphate metabolism: 2, 1
- Butanoate metabolism: 2, 2
- Methane metabolism: 2, 2
- hypotaurine degradation: 2, 0
- pyoverdine I biosynthesis: 2, 0
- archaetidylserine and archaetidylethanolamine biosynthesis: 2, 0
- Carotenoid biosynthesis: 2, 0
- Retinol metabolism: 1, 1
- lactose degradation II: 1, 1
- Ascorbate and aldarate metabolism: 1, 1
- Butirosin and neomycin biosynthesis: 1, 1
- base-degraded thiamine salvage: 1, 1
- Fatty acid elongation: 1, 1
- Glycosphingolipid biosynthesis - ganglio series: 1, 2
- Phenylpropanoid biosynthesis: 1, 1
- Styrene degradation: 1, 2
- Biosynthesis of ansamycins: 1, 2
- enterobacterial common antigen biosynthesis: 1, 1
- Limonene and pinene degradation: 1, 1
- Caprolactam degradation: 1, 1
- superpathway of seleno-compound metabolism: 1, 2
- phenazine-1-carboxylate biosynthesis: 1, 1
- Sulfur metabolism: 1, 1
- cyanate degradation: 1, 1
- Synthesis and degradation of ketone bodies: 1, 1
- Chlorocyclohexane and chlorobenzene degradation: 1, 1
- S-methyl-5'-thioadenosine degradation III: 1, 1
- Steroid hormone biosynthesis: 1, 1
- Histidine metabolism: 1, 1
- assimilatory sulfate reduction II: 1, 0
- superpathway of ergosterol biosynthesis I: 1, 0
- L-methionine biosynthesis IV (archaea): 1, 0
- superpathway of phospholipid biosynthesis I (bacteria): 1, 0
- indole-3-acetate degradation: 1, 0
- cellulose degradation I (cellulosome): 1, 0
- poly(ribitol phosphate) wall teichoic acid biosynthesis I (B. subtilis): 1, 0
- hydrogen production I: 1, 0
- 1,3-propanediol biosynthesis (engineered): 1, 0
- iron reduction and absorption: 1, 0

Biomass reaction Biomass Reaction: 0.4 Protein biosynthesis + 0.15 RNA transcription + 0.05 DNA replication + 0.05 Lipid + 0.2 Cell Wall polymer + 0.2 Cofactor Pool + 20 H2O + 20 ATP => Biomass + 20 ADP + 20 Phosphate